Ascorbate and aldarate metabolism in Halopiger xanaduensis (strain DSM 18323 / JCM 14033 / SH-6)
Subsystem of Path2Models BMID000000141626, a genome-scale metabolic model of Halopiger xanaduensis (strain DSM 18323 / JCM 14033 / SH-6). It holds 7 reactions and 12 genes.
The model assigns no subsystems; reactions are grouped by the KEGG pathway of their KEGG reaction, so a group may be only a fragment of its pathway. Arrows are two-way because the pipeline did not curate directions.

reaction | equation | compartment | EC | gene rule | PMID
R07677 | H2O + L-ascorbate-6-phosphate <-> H(+) + 3-dehydro-L-gulonate 6-phosphate | intracellular | 3.1.1.- | HALXA_RS12905 | -
R03277 | pyruvate + 2-hydroxy-3-oxopropanoate <-> 2-dehydro-3-deoxy-D-glucarate(2-) | intracellular | 4.1.2.20 | HALXA_RS14190 | -
5-Dehydro-4-deoxy-D-glucarate tartronate-semialdehyde-lyase | pyruvate + 2-hydroxy-3-oxopropanoate <-> 5-dehydro-4-deoxy-D-glucarate(2-) | intracellular | 4.1.2.20 | HALXA_RS14190 | -
5-Dehydro-4-deoxy-D-glucarate hydro-lyase (decarboxylating) | H(+) + 5-dehydro-4-deoxy-D-glucarate(2-) <-> CO(2) + H2O + 2,5-dioxopentanoate | intracellular | 4.2.1.41 | MetaCyc_GIXL_3767_MONOMER or MetaCyc_GIXL_3773_MONOMER | -
2,5-dioxopentanoate:NADP+ 5-oxidoreductase | H2O + NADP(+) + 2,5-dioxopentanoate <-> 2 H(+) + 2-oxoglutarate + NADPH | intracellular | 1.2.1.-, 1.2.1.26, 1.2.1.3 | HALXA_RS18955 or HALXA_RS06580 or HALXA_RS07340 or HALXA_RS09745 or xacF or xacF | -
UDP-glucose:NAD+ 6-oxidoreductase | H2O + UDP-D-glucose(2-) + 2 NAD(+) <-> 3 H(+) + 2 NADH(2-) + UDP-alpha-D-glucuronate(3-) | intracellular | 1.1.1.22 | aglM or MetaCyc_GIXL_1732_MONOMER or MetaCyc_GIXL_2407_MONOMER | -
D-Glucuronolactone:NAD+ oxidoreductase | 3 H(+) + NADH(2-) + D-glucarate <-> D-glucurono-6,3-lactone + 2 H2O + NAD(+) | intracellular | 1.2.1.3 | HALXA_RS18955 or HALXA_RS06580 or HALXA_RS07340 or HALXA_RS09745 or xacF or xacF | -

Genes: aglM, MetaCyc_GIXL_1732_MONOMER, MetaCyc_GIXL_2407_MONOMER, HALXA_RS18955, HALXA_RS06580, HALXA_RS07340, HALXA_RS09745, xacF, HALXA_RS12905, HALXA_RS14190, MetaCyc_GIXL_3767_MONOMER, MetaCyc_GIXL_3773_MONOMER